Lachnobacterium_bovis_NK4B19_[LacbovNK4B19_FD]-draft (thh32/MiMiC2): gluconeogenesis I
Organism: Lachnobacterium bovis NK4B19
7 reactions and 6 genes.

- H+ + Oxaloacetate → CO2 + Pyruvate in the cytosol. oxaloacetate carboxy-lyase (pyruvate-forming) (EC 4.1.1.112, 4.1.1.3, 7.2.4.2), encoded by scaffold00003_64660_66042. KEGG R00217; MetaNetX MNXR102097.
- H2O + Pyruvate + ATP → Phosphate + 3 H+ + AMP + Phosphoenolpyruvate in the cytosol. ATP:pyruvate,water phosphotransferase (EC 2.7.9.2), encoded by scaffold00001_31240_28598. KEGG R00199; MetaNetX MNXR103140.
- 2-Phospho-D-glycerate ⇌ H2O + Phosphoenolpyruvate in the cytosol. 2-phospho-D-glycerate hydro-lyase (phosphoenolpyruvate-forming) (EC 4.2.1.11), encoded by scaffold00001_145650_146897. KEGG R00658; MetaNetX MNXR97932.
- Phosphate + NAD + Glyceraldehyde3-phosphate ⇌ H+ + NADH + 1,3-Bisphospho-D-glycerate in the cytosol. D-Glyceraldehyde-3-phosphate:NAD+ oxidoreductase(phosphorylating) (EC 1.2.1.12), encoded by scaffold00005_6943_7944. KEGG R01061; MetaNetX MNXR100040.
- ATP + 3-Phosphoglycerate ⇌ ADP + 1,3-Bisphospho-D-glycerate in the cytosol. ATP:3-phospho-D-glycerate 1-phosphotransferase (EC 2.7.2.3), encoded by scaffold00005_8088_9296. KEGG R01512; MetaNetX MNXR102538.
- 2-Phospho-D-glycerate ⇌ 3-Phosphoglycerate in the cytosol. 2-Phospho-D-glycerate 2,3-phosphomutase (EC 5.4.2.12), encoded by scaffold00005_10415_11953. KEGG R01518; MetaNetX MNXR102547.
- 3-Phospho-D-erythronate ⇌ H2O + Phosphoenol-4-deoxy-3-tetrulosonate in the cytosol. 3-Phospho-D-erythronate hydro-lyase (EC 4.2.1.11), encoded by scaffold00001_145650_146897. KEGG R04206; MetaNetX MNXR108733.

Genes: scaffold00001_31240_28598, scaffold00003_64660_66042, scaffold00001_145650_146897, scaffold00005_6943_7944, scaffold00005_8088_9296, scaffold00005_10415_11953